Inositol phosphate metabolism in Escherichia coli DEC11A
Subsystem of AGORA2 Escherichia coli DEC11A, a genome-scale metabolic model of Escherichia coli DEC11A, version 2.01. It holds 11 reactions and 10 genes.

1. 1-Phosphatidyl-1D-Myo-Inositol-3, 4-Bisphosphate 4-Phosphohydrolase (HMR_6549), EC 3.1.3.66
   H2O + 1-phosphatidyl-1D-myo-inositol 3,4-bisphosphate(5-) => 1-phosphatidyl-1D-myo-inositol 3-phosphate(3-) + phosphate  (cytosol)
   Genes: BE91_RS01610
   Rhea 17196; KEGG R07299

2. Inositol-1, 4, 5-Trisphosphate 3-Kinase (MI145PK)
   ATP + 1D-myo-inositol 1,4,5-trisphosphate(6-) => ADP + H+ + 1D-myo-inositol 1,3,4,5-tetrakisphosphate(8-)  (cytosol)
   Genes: WP_000570563.1 or BE91_RS19770
   MetaNetX MNXR101564

3. Inositol-1, 3, 4, 5-Trisphosphate 5-Phosphatase (MI1345PP)
   H2O + 1D-myo-inositol 1,3,4,5-tetrakisphosphate(8-) => 1D-myo-inositol 1,3,4-trisphosphate(6-) + phosphate  (cytosol)
   Genes: WP_000589463.1
   MetaNetX MNXR100889

4. Inositol-1, 4, 5-Trisphosphate 5-Phosphatase (MI145PP)
   H2O + 1D-myo-inositol 1,4,5-trisphosphate(6-) => (1R,2R,3R,4R,5R,6S)-2,3,5,6-tetrahydroxy-4-(phosphonatooxy)cyclohexyl phosphate + phosphate  (cytosol)
   Genes: WP_000589463.1
   MetaNetX MNXR101565

5. Myo-Inositol 1-Phosphatase (MI1PP), EC 3.1.3.25
   H2O + 1D-myo-inositol 1-phosphate(2-) => myo-inositol + phosphate  (cytosol)
   Genes: BE91_RS10840
   Rhea 27673; KEGG R01185; MetaNetX MNXR101570

6. Inositol-3, 4-Bisphosphate 4-Phosphatase (MI34PP), EC 3.1.3.66
   H2O + 1D-myo-Inositol 3,4-bisphosphate => 1D-myo-inositol 3-phosphate(2-) + phosphate  (cytosol)
   Genes: BE91_RS01610
   MetaNetX MNXR100776

7. Myo-Inositol 3-Phosphatase (MI3PP), EC 3.1.3.25
   H2O + 1D-myo-inositol 3-phosphate(2-) => myo-inositol + phosphate  (cytosol)
   Genes: BE91_RS10840
   Rhea 30742; KEGG R01187; MetaNetX MNXR101574

8. Myo-Inositol 4-Phosphatase (MI4PP), EC 3.1.3.25
   H2O + 1D-myo-inositol 4-phosphate(2-) => myo-inositol + phosphate  (cytosol)
   Genes: BE91_RS10840
   Rhea 30738; KEGG R01186; MetaNetX MNXR101579

9. myo-Inositol-hexakisphosphate 6-phosphohydrolase (MINOHPPH)
   H2O + myo-inositol hexakisphosphate(12-) <=> myo-inositol 1,3,4,5,6-pentakisphosphate(10-) + phosphate  (cytosol)
   Genes: BE91_RS00770 or WP_001132949.1

10. Phosphatidylinositol-3,4,5-trisphosphate 3-phosphohydrolase (PITPPH)
   H2O + 1-phosphatidyl-1D-myo-inositol 3,4,5-trisphosphate(7-) <=> phosphatidylinositol 4,5-bisphosphate + phosphate  (cytosol)
   Genes: WP_000491501.1

11. ATP:1-phosphatidyl-1D-myo-inositol-4-phosphate 5-phosphotransferase (PMIPPT)
   ATP + 1-phosphatidyl-1D-myo-inositol 4-phosphate(3-) <=> ADP + H+ + phosphatidylinositol 4,5-bisphosphate  (cytosol)
   Genes: WP_000818618.1 or WP_000193393.1